One subsystem of Path2Models BMID000000140861, a genome-scale metabolic model of Synechocystis sp. PCC 6803 substr. GT-I: 5 reactions and 11 genes.
The model assigns no subsystems; reactions are grouped by the KEGG pathway of their KEGG reaction, so a group may be only a fragment of its pathway. Arrows are two-way because the pipeline did not curate directions.

1. R03898, EC 4.2.1.35
   H2O + citraconate(2-) ⇌ D-erythro-3-methylmalate(2-)  (intracellular)
   Genes: SYNGTI_1723 or SYNGTI_3031
   KEGG R03898

2. (2R,3S)-3-methylmalate:NAD+ oxidoreductase, EC 1.1.1.85, 1.1.1.n5
   NADH(2-) + CO(2) + 2-oxobutanoate ⇌ D-erythro-3-methylmalate(2-) + NAD(+)  (intracellular)
   Genes: SYNGTI_1452
   KEGG R00994

3. (R)-2-Methylmalate hydro-lyase, EC 4.2.1.35
   H2O + citraconate(2-) ⇌ D-citramalate(2-)  (intracellular)
   Genes: SYNGTI_1723 or SYNGTI_3031
   KEGG R03896

4. pyruvate:pyruvate acetaldehydetransferase (decarboxylating), EC 2.2.1.6, 4.1.3.18
   H(+) + 2 pyruvate ⇌ CO(2) + 2-acetyllactate  (intracellular)
   Genes: SYNGTI_1401 or SYNGTI_1408 or SYNGTI_2311 or MetaCyc_GJOT_1425_MONOMER or MetaCyc_GJOT_1417_MONOMER or MetaCyc_GJOT_2352_MONOMER
   KEGG R00006, R00226

5. Itaconate:CoA ligase (ADP-forming), EC 6.2.1.5
   CoA + itaconate(2-) + ATP ⇌ itaconyl-CoA(5-) + ADP + phosphate  (intracellular)
   Genes: SYNGTI_0368 or SYNGTI_1805
   KEGG R02404

Genes: SYNGTI_1723, SYNGTI_3031, SYNGTI_1452, SYNGTI_1401, SYNGTI_1408, SYNGTI_2311, MetaCyc_GJOT_1425_MONOMER, MetaCyc_GJOT_1417_MONOMER, MetaCyc_GJOT_2352_MONOMER, SYNGTI_0368, SYNGTI_1805

Subsystem: C5-Branched dibasic acid metabolism